Thiamine metabolism in an organism or community that the file does not name
Subsystem of iCHO3K_cho_prod_generic_unblocked (LewisLabUCSD/iCHO3K), a genome-scale metabolic model of an organism or community that the file does not name. It holds 5 reactions and 2 genes.
The model file names no subsystems; reactions are grouped by the subsystem or pathway that their identifiers have in BiGG, VMH, KEGG or MetaCyc, so a group may be only a fragment of its pathway.

reaction | equation | compartment | EC | gene rule | PMID
thiamin pyrophosphatase, mitochondrial | h2o + thiamine diphosphate → H+ + phosphate + thiamin monophosphate | mitochondrion | 3.6.1, 3.6.1.-, 3.6.1.15 | - | -
thiamin phosphatase | h2o + thiamin monophosphate → phosphate + thiamin | cytosol | 3.1.3.2 | - | -
Thiamin pyrophosphokinase (EC 2.7.6.2) | atp c10h12n5o13p3 + thiamin → amp c10h12n5o7p + H+ + thiamine diphosphate | cytosol | 2.7.6.2 | 100768444 | -
thiamine-diphosphate kinase | atp c10h12n5o13p3 + thiamine diphosphate → adp c10h12n5o10p2 + thiamin triphosphate c12h16n4o10p3s | cytosol | 2.7.4.15, 2.7.6.2 | - | -
thiamine-triphosphatase | h2o + thiamin triphosphate c12h16n4o10p3s → H+ + phosphate + thiamine diphosphate | cytosol | 3.6.1.28 | 100764351 | -